Threonine and Lysine Metabolism in an organism or community that the file does not name
Subsystem of L_rhamnosus_GG (BioSystemsUM/lab_models), a genome-scale metabolic model of an organism or community that the file does not name. It holds 5 reactions and 6 genes.
The model file names no subsystems; reactions are grouped by the subsystem or pathway that their identifiers have in BiGG, VMH, KEGG or MetaCyc, so a group may be only a fragment of its pathway.

1. Homoserine dehydrogenase (NADPH) (HSDy), EC 1.1.1.3
   L-Aspartate 4-semialdehyde + H+ + NADPH -> L-Homoserine + NADP+  (cytoplasm)
   Genes: LG02155 [LGG_02155]

2. Homoserine kinase (HSK), EC 2.7.1.39
   ATP + L-Homoserine -> ADP + H+ + O-Phospho-L-homoserine  (cytoplasm)
   Genes: LG01787 [LGG_01787]

3. Succinyl-diaminopimelate desuccinylase (SDPDS), EC 3.5.1.18
   H2O + N-Succinyl-LL-2,6-diaminoheptanedioate -> LL-2,6-Diaminoheptanedioate + Succinate  (cytoplasm)
   Genes: LG01846 [LGG_01846] or LG01194 [LGG_01194]

4. Diaminopimelate epimerase (DAPE), EC 5.1.1.7
   LL-2,6-Diaminoheptanedioate <-> Meso-2,6-Diaminoheptanedioate  (cytoplasm)
   Genes: LG00114 [LGG_00114]

5. Diaminopimelate decarboxylase (DAPDC), EC 4.1.1.20
   Meso-2,6-Diaminoheptanedioate + H+ -> CO2 + L-Lysine  (cytoplasm)
   Genes: LG00112 [LGG_00112]